Thiamine metabolism in Acinetobacter baumannii NIPH 1734
Subsystem of AGORA2 Acinetobacter baumannii NIPH 1734, a genome-scale metabolic model of Acinetobacter baumannii NIPH 1734, version 2.01. It holds 13 reactions and 14 genes.

- 5-amino-1-(5-phospho-D-ribosyl)imidazole + H2O => 4-Amino-5-hydroxymethyl-2-methylpyrimidine + glycolaldehyde + 0.5 O2 + phosphate in the cytosol. 4-amino-5-hydroxymethyl-2-methylpyrimidine synthetase, encoded by F976_RS21275.
- 4-Amino-5-hydroxymethyl-2-methylpyrimidine + ATP => 4-Amino-2-methyl-5-phosphomethylpyrimidine + ADP + H+ in the cytosol. hydroxymethylpyrimidine kinase (ATP) (EC 2.7.1.49), encoded by F976_RS18850.
- 4-Amino-2-methyl-5-phosphomethylpyrimidine + ATP => 2-Methyl-4-amino-5-hydroxymethylpyrimidine diphosphate + ADP in the cytosol. phosphomethylpyrimidine kinase (EC 2.7.4.7), encoded by 1217644.3.2854_18.peg.
- 2-Methyl-4-amino-5-hydroxymethylpyrimidine diphosphate + 4-Methyl-5-(2-phosphoethyl)-thiazole + H+ => Diphosphate + Thiamin monophosphate in the cytosol. thiamine-phosphate diphosphorylase (EC 2.5.1.3), encoded by F976_RS09660.
- ATP + Thiamin monophosphate => ADP + Thiamine diphosphate in the cytosol. thiamine-phosphate kinase (EC 2.7.4.16), encoded by F976_RS04970.
- 2-Methyl-4-amino-5-hydroxymethylpyrimidine diphosphate + 4-Methyl-5-[2-(phosphonooxy)ethyl]-1,3-thiazole-2-carboxylate + 2 H+ <=> CO2 + Diphosphate + Thiamin monophosphate in the cytosol. Thiamine-phosphate diphosphorylase, encoded by 1217644.3.977_5.peg.
- 5-amino-1-(5-phospho-D-ribosyl)imidazole + H2O + NAD+ => 4-Amino-2-methyl-5-phosphomethylpyrimidine + 2 Formate + 3 H+ + NADH in the cytosol. 4-amino-2-methyl-5-phosphomethylpyrimidine synthetase, no gene assigned.
- 5-amino-1-(5-phospho-D-ribosyl)imidazole + S-Adenosyl-L-methionine => 4-Amino-2-methyl-5-phosphomethylpyrimidine + carbon monoxide + 5-Deoxyadenosine + Formate + 2 H+ + L-methionine in the cytosol. 4-amino-2-methyl-5-phosphomethylpyrimidine synthetase, encoded by 1217644.3.3329_16.peg.
- Glycine + O2 => Hydrogen peroxide + Iminoglycine in the cytosol. Glycine oxidase (EC 1.4.3.19), encoded by 1217644.3.2777.peg.
- 1-deoxy-D-xylulose 5-phosphate + Iminoglycine + Thiocarboxy-[ThiS protein] <=> 2-[(2R,5Z)-2-Carboxy-4-methylthiazol-5(2H)-ylidene]ethyl phosphate + 2 H2O + H+ + [ThiS protein] in the cytosol. Thiazole synthase, encoded by 1217644.3.1187.peg.
- Glycine + H2O + O2 => glyoxylate + Hydrogen peroxide + Ammonium in the cytosol. Glycine oxidase (EC 1.4.3.19, 1.4.3.3), encoded by F976_RS18450.
- 4-Methyl-5-(2-hydroxyethyl)-thiazole + ATP => 4-Methyl-5-(2-phosphoethyl)-thiazole + ADP + H+ in the cytosol. hydroxyethylthiazole kinase (EC 2.7.1.50), encoded by F976_RS11570.
- ATP + L-cysteine + 1-deoxy-D-xylulose 5-phosphate + L-tyrosine => 4-Hydroxy-benzyl alcohol + 4-Methyl-5-(2-phosphoethyl)-thiazole + L-alanine + AMP + CO2 + H2O + H+ + Diphosphate in the cytosol. thiazole phosphate synthesis, encoded by unknown genes and F976_RS10690 and F976_RS15590 and F976_RS10695 and unknown gene.

Genes: F976_RS21275, 1217644.3.3329_16.peg, 1217644.3.1187.peg, 1217644.3.2777.peg, F976_RS18450, F976_RS11570, F976_RS18850, 1217644.3.2854_18.peg, F976_RS10690, F976_RS15590, F976_RS10695, F976_RS04970, F976_RS09660, 1217644.3.977_5.peg